One subsystem of 382_genome (pavan-kumar-s/community_modelling), a genome-scale metabolic model of an organism or community that the file does not name: 41 reactions and 6 genes.

reaction | equation | compartment | EC | gene rule | PMID
Succinyl-CoA:acetyl-CoA C-acyltransferase | CoA + 3-Oxoadipyl-CoA -> Acetyl-CoA + Succinyl-CoA | cytosol | 2.3.1.16 | NODE_1_1004369_1003062 or NODE_1_2610242_2609082 or NODE_1_875269_876444 or NODE_1_1499623_1498448 | -
acetyl-CoA:propanoyl-CoA 2-C-acetyltransferase | Acetyl-CoA + Propionyl-CoA <-> CoA + 2-Methylacetoacetyl-CoA | cytosol | 2.3.1.16 | NODE_1_1004369_1003062 or NODE_1_2610242_2609082 or NODE_1_875269_876444 or NODE_1_1499623_1498448 | -
butanoyl-CoA:acetyl-CoA C-butanoyltransferase | Acetyl-CoA + Butyryl-CoA <-> CoA + 3-Oxohexanoyl-CoA | cytosol | 2.3.1.16, 2.3.1.9 | NODE_1_2610242_2609082 or NODE_1_1004369_1003062 or NODE_1_875269_876444 or NODE_1_1499623_1498448 | -
Octanoyl-CoA:acetyl-CoA C-acyltransferase | Acetyl-CoA + Octanoyl-CoA <-> CoA + 3-Oxodecanoyl-CoA | cytosol | 2.3.1.16 | NODE_1_1004369_1003062 or NODE_1_2610242_2609082 or NODE_1_875269_876444 or NODE_1_1499623_1498448 | -
myristoyl-CoA:acetylCoA C-myristoyltransferase | Acetyl-CoA + Myristoyl-CoA <-> CoA + 3-Oxopalmitoyl-CoA | cytosol | 2.3.1.16 | NODE_1_1004369_1003062 or NODE_1_2610242_2609082 or NODE_1_875269_876444 or NODE_1_1499623_1498448 | -
Decanoyl-CoA:acetyl-CoA C-acyltransferase | Acetyl-CoA + Decanoyl-CoA <-> CoA + 3-Oxododecanoyl-CoA | cytosol | 2.3.1.16 | NODE_1_1004369_1003062 or NODE_1_2610242_2609082 or NODE_1_875269_876444 or NODE_1_1499623_1498448 | -
Hexanoyl-CoA:acetyl-CoA C-acyltransferase | Acetyl-CoA + Hexanoyl-CoA <-> CoA + 3-Oxooctanoyl-CoA | cytosol | 2.3.1.16 | NODE_1_1004369_1003062 or NODE_1_2610242_2609082 or NODE_1_875269_876444 or NODE_1_1499623_1498448 | -
rxn03796 | CoA + Benzoyl acetyl-CoA <-> H+ + Acetyl-CoA + Benzoyl-CoA | cytosol | 2.3.1.16 | NODE_1_1004369_1003062 or NODE_1_2610242_2609082 or NODE_1_875269_876444 or NODE_1_1499623_1498448 | -
Acyl-CoA:acetyl-CoA C-acyltransferase | Acetyl-CoA + Acyl-CoA <-> CoA + 3-Oxoacyl-CoA | cytosol | 2.3.1.16 | NODE_1_1004369_1003062 or NODE_1_2610242_2609082 or NODE_1_875269_876444 or NODE_1_1499623_1498448 | -
Lauroyl-CoA:acetyl-CoA C-acyltransferase | Acetyl-CoA + Lauroyl-CoA <-> CoA + 3-Oxotetradecanoyl-CoA | cytosol | 2.3.1.16 | NODE_1_1004369_1003062 or NODE_1_2610242_2609082 or NODE_1_875269_876444 or NODE_1_1499623_1498448 | -
rxn07681 | Acetyl-CoA + OPC6-CoA <-> CoA + 3-Oxo-OPC8-CoA | cytosol | 2.3.1.16 | NODE_1_1004369_1003062 or NODE_1_2610242_2609082 or NODE_1_875269_876444 or NODE_1_1499623_1498448 | -
rxn07685 | Acetyl-CoA + OPC4-CoA <-> CoA + 3-Oxo-OPC6-CoA | cytosol | 2.3.1.16 | NODE_1_1004369_1003062 or NODE_1_2610242_2609082 or NODE_1_875269_876444 or NODE_1_1499623_1498448 | -
rxn07689 | Acetyl-CoA + (+)-7-Isojasmonic acid CoA <-> CoA + 3-Oxo-OPC4-CoA | cytosol | 2.3.1.16 | NODE_1_1004369_1003062 or NODE_1_2610242_2609082 or NODE_1_875269_876444 or NODE_1_1499623_1498448 | -
rxn07727 | Acetyl-CoA + (4Z,7Z,10Z,13Z,16Z,19Z)-Docosahexaenoyl-CoA <-> CoA + (6Z,9Z,12Z,15Z,18Z,21Z)-3-Oxotetracosahexa-6,9,12,15,18,21-enoyl-CoA | cytosol | 2.3.1.16 | NODE_1_1004369_1003062 or NODE_1_2610242_2609082 or NODE_1_875269_876444 or NODE_1_1499623_1498448 | -
rxn07743 | Acetyl-CoA + (4Z,7Z,10Z,13Z,16Z)-Docosapentaenoyl-CoA <-> CoA + (6Z,9Z,12Z,15Z,18Z)-3-Oxotetracosapenta-6,9,12,15,18-enoyl-CoA | cytosol | 2.3.1.16 | NODE_1_1004369_1003062 or NODE_1_2610242_2609082 or NODE_1_875269_876444 or NODE_1_1499623_1498448 | -
7-methyl-3-oxo-6-octenoyl-CoA:acetyl-CoA C-acyltransferase | CoA + 7-Methyl-3-oxo-6-octenoyl-CoA <-> Acetyl-CoA + 5-Methylhex-4-enoyl-CoA | cytosol | 2.3.1.16 | NODE_1_1004369_1003062 or NODE_1_2610242_2609082 or NODE_1_875269_876444 or NODE_1_1499623_1498448 | -
3-methylcrotonyl-CoA:acetyl-CoA C-acyltransferase | CoA + 5-Methyl-3-oxo-4-hexenoyl-CoA <-> H+ + Acetyl-CoA + Dimethylacryloyl-CoA | cytosol | 2.3.1.16 | NODE_1_1004369_1003062 or NODE_1_2610242_2609082 or NODE_1_875269_876444 or NODE_1_1499623_1498448 | -
3-Hydroxyisopentyl-CoA hydro-lyase | 3-Hydroxyisovaleryl-CoA <-> H2O + H+ + Dimethylacryloyl-CoA | cytosol | 4.2.1.17 | NODE_1_2612441_2610255 or NODE_1_1003059_1000918 | -
3-Hydroxypropionyl-CoA hydro-lyase | 3-Hydroxypropanoyl-CoA <-> H2O + Acrylyl-CoA | cytosol | 4.2.1.17 | NODE_1_2612441_2610255 or NODE_1_1003059_1000918 | -
(S)-3-Hydroxydodecanoyl-CoA hydro-lyase | (S)-3-Hydroxydodecanoyl-CoA <-> H2O + (2E)-Dodecenoyl-CoA | cytosol | 4.2.1.17 | NODE_1_2612441_2610255 or NODE_1_1003059_1000918 | -
(2S,3S)-3-Hydroxy-2-methylbutanoyl-CoA hydro-liase | 2-methyl-3-hydroxy-butyryl-CoA <-> H2O + Tiglyl-CoA | cytosol | 4.2.1.17 | NODE_1_2612441_2610255 or NODE_1_1003059_1000918 | -
Enoyl-CoA-hydratase-1 | H2O + H+ + Tiglyl-CoA <-> 3-Hydroxy-2-methyl-butyryl-CoA | cytosol | 4.2.1.17 | NODE_1_2612441_2610255 or NODE_1_1003059_1000918 | -
(S)-3-Hydroxyisobutyryl-CoA hydro-lyase | H2O + Methacrylyl-CoA <-> (S)-3-Hydroxyisobutyryl-CoA | cytosol | 4.2.1.17 | NODE_1_2612441_2610255 or NODE_1_1003059_1000918 | -
(S)-3-Hydroxyhexadecanoyl-CoA hydro-lyase | (S)-3-Hydroxyhexadecanoyl-CoA <-> H2O + (2E)-Hexadecenoyl-CoA | cytosol | 4.2.1.17 | NODE_1_2612441_2610255 or NODE_1_1003059_1000918 | -
(S)-3-Hydroxytetradecanoyl-CoA hydro-lyase | (S)-3-Hydroxytetradecanoyl-CoA <-> H2O + (2E)-Tetradecenoyl-CoA | cytosol | 4.2.1.17 | NODE_1_2612441_2610255 or NODE_1_1003059_1000918 | -
(S)-Hydroxydecanoyl-CoA hydro-lyase | (S)-Hydroxydecanoyl-CoA <-> H2O + (2E)-Decenoyl-CoA | cytosol | 4.2.1.17 | NODE_1_2612441_2610255 or NODE_1_1003059_1000918 | -
(S)-Hydroxyoctanoyl-CoA hydro-lyase | (S)-Hydroxyoctanoyl-CoA <-> H2O + (2E)-Octenoyl-CoA | cytosol | 4.2.1.17 | NODE_1_2612441_2610255 or NODE_1_1003059_1000918 | -
(S)-Hydroxyhexanoyl-CoA hydro-lyase | (S)-Hydroxyhexanoyl-CoA <-> H2O + (2E)-Hexenoyl-CoA | cytosol | 4.2.1.17 | NODE_1_2612441_2610255 or NODE_1_1003059_1000918 | -
acetyl-CoA C-acyltransferase, putative / 3-ketoacyl-CoA thiolase, putative | CoA + 3alpha,7alpha-Dihydroxy-5beta-24-oxocholestanoyl-CoA -> Propionyl-CoA + Chenodeoxyglycocholoyl-CoA | cytosol | 2.3.1.16 | NODE_1_1004369_1003062 or NODE_1_2610242_2609082 or NODE_1_875269_876444 or NODE_1_1499623_1498448 | -
cis-2-Methyl-5-isopropylhexa-2,5-dienoyl-CoA hydro-lyase | H2O + cis-2-Methyl-5-isopropylhexa-2,5-dienoyl-CoA <-> 3-Hydroxy-2,6-dimethyl-5-methylene-heptanoyl-CoA | cytosol | 4.2.1.17 | NODE_1_2612441_2610255 or NODE_1_1003059_1000918 | -
trans-2-Methyl-5-isopropylhexa-2,5-dienoyl-CoA hydro-lyase | H2O + trans-2-Methyl-5-isopropylhexa-2,5-dienoyl-CoA <-> 3-Hydroxy-2,6-dimethyl-5-methylene-heptanoyl-CoA | cytosol | 4.2.1.17 | NODE_1_2612441_2610255 or NODE_1_1003059_1000918 | -
(3S)-3-hydroxyacyl-CoA hydro-lyase | H2O + 5-Carboxy-2-pentenoyl-CoA <-> H+ + (3S)-3-Hydroxyadipyl-CoA | cytosol | 4.2.1.17 | NODE_1_2612441_2610255 or NODE_1_1003059_1000918 | -
(3S)-3-Hydroxyacyl-CoA hydro-lyase | (S)-3-Hydroxyacyl-CoA <-> H2O + trans-2-Enoyl-CoA | cytosol | 4.2.1.17 | NODE_1_2612441_2610255 or NODE_1_1003059_1000918 | -
(3R)-3-Hydroxyacyl-CoA hydro-lyase | (R)-3-Hydroxyacyl-CoA <-> H2O + cis-2,3-Dehydroacyl-CoA | cytosol | 4.2.1.17 | NODE_1_2612441_2610255 or NODE_1_1003059_1000918 | -
rxn07679 | 3-Hydroxy-OPC8-CoA <-> H2O + trans-2-Enoyl-OPC8-CoA | cytosol | 4.2.1.17 | NODE_1_2612441_2610255 or NODE_1_1003059_1000918 | -
rxn07683 | 3-Hydroxy-OPC6-CoA <-> H2O + trans-2-Enoyl-OPC6-CoA | cytosol | 4.2.1.17 | NODE_1_2612441_2610255 or NODE_1_1003059_1000918 | -
rxn07687 | 3-Hydroxy-OPC4-CoA <-> H2O + trans-2-Enoyl-OPC4-CoA | cytosol | 4.2.1.17 | NODE_1_2612441_2610255 or NODE_1_1003059_1000918 | -
3-hydroxy-5-methylhex-4-enoyl-CoA hydro-lyase | H2O + (2E)-5-Methylhexa-2,4-dienoyl-CoA <-> 3-Hydroxy-5-methylhex-4-enoyl-CoA | cytosol | 4.2.1.17 | NODE_1_2612441_2610255 or NODE_1_1003059_1000918 | -
3-hydroxyacyl-CoA dehydratase (3-hydroxyoctadecanoyl-CoA) | (S)-3-Hydroxyoctadecanoyl-CoA <-> H2O + (2E)-Octadecenoyl-CoA | cytosol | 4.2.1.17 | NODE_1_2612441_2610255 or NODE_1_1003059_1000918 | -
3-ketoacyl-CoA thiolase | CoA + 3-Oxostearoyl-CoA -> H+ + Acetyl-CoA + Palmitoyl-CoA | cytosol | 2.3.1.16 | NODE_1_1004369_1003062 or NODE_1_2610242_2609082 or NODE_1_875269_876444 or NODE_1_1499623_1498448 | -
Enoyl-CoA hydratase | H2O + H+ + Methacrylyl-CoA <-> 3-Hydroxyisobutyryl-CoA | cytosol | 4.2.1.17 | NODE_1_2612441_2610255 or NODE_1_1003059_1000918 | -

Subsystem: (4Z,7Z,10Z,13Z,16Z)-docosapentaenoate biosynthesis (6-desaturase)